Nicotinate and nicotinamide metabolism in an organism or community that the file does not name
Subsystem of bin15.fa_assembly.RAST.mdl (vicru93/Community-scale-metabolic-modelling-in-AD), a genome-scale metabolic model of an organism or community that the file does not name. It holds 9 reactions and 5 genes.
The model file names no subsystems; reactions are grouped by the subsystem or pathway that their identifiers have in BiGG, VMH, KEGG or MetaCyc, so a group may be only a fragment of its pathway.

1. deamido-NAD+:ammonia ligase (AMP-forming), EC 6.3.5.1, 6.3.1.5
   ATP + NH3 + Deamido-NAD => NAD + PPi + AMP + 2 H+  (cytosol)
   Genes: bin15.fa_assembly.RAST.CDS.1208_mRNA and bin15.fa_assembly.RAST.CDS.1208
   Rhea 21191, 21189; KEGG R00189; MetaNetX MNXR101897

2. N-Ribosylnicotinamide:orthophosphate ribosyltransferase, EC 2.4.2.1
   Nicotinamide + H+ + Ribose 1-phosphate => N-Ribosylnicotinamide + Phosphate  (cytosol)
   KEGG R02294; MetaNetX MNXR103048

3. ATP:N-ribosylnicotinamide 5'-phosphotransferase, EC 2.7.1.22
   ATP + N-Ribosylnicotinamide => ADP + H+ + Nicotinamide ribonucleotide  (cytosol)
   Rhea 14020, 14018; KEGG R02324; MetaNetX MNXR104069

4. Nicotinamide-D-ribonucleotide amidohydrolase, EC 3.5.1.42
   H2O + Nicotinamide ribonucleotide <=> NH3 + Nicotinate ribonucleotide  (cytosol)
   Genes: bin15.fa_assembly.RAST.CDS.799
   Rhea 12401, 12403; KEGG R02322; MetaNetX MNXR101969

5. Nicotinate D-ribonucleotide:diphosphate phosphoribosyltransferase, EC 2.4.2.11
   PPi + Nicotinate ribonucleotide <=> PRPP + Niacin  (cytosol)
   Genes: bin15.fa_assembly.RAST.CDS.1207 and bin15.fa_assembly.RAST.CDS.1207_mRNA
   Rhea 36166, 13396; KEGG R01724; MetaNetX MNXR101909, MNXR101910

6. nicotinic acid mononucleotide pyrophosphorylase, EC 6.3.4.21, 2.4.2.11
   H2O + ATP + PRPP + Niacin => ADP + Phosphate + PPi + H+ + Nicotinate ribonucleotide  (cytosol)
   Genes: bin15.fa_assembly.RAST.CDS.1207 and bin15.fa_assembly.RAST.CDS.1207_mRNA
   Rhea 36164, 13395; KEGG R01724

7. Nicotinate D-ribonucleoside:orthophosphate ribosyltransferase, EC 2.4.2.1
   H+ + Niacin + Ribose 1-phosphate => Nicotinate D-ribonucleoside + Phosphate  (cytosol)
   KEGG R02295; MetaNetX MNXR102011

8. ATP:beta-D-ribosylnicotinate 5-phosphotransferase, EC 2.7.1.22, 2.7.1.173
   ATP + Nicotinate D-ribonucleoside => ADP + H+ + Nicotinate ribonucleotide  (cytosol)
   Rhea 25569, 25571; KEGG R03347; MetaNetX MNXR101960

9. ATP:nicotinamide-nucleotide adenylyltransferase, EC 2.7.7.1, 2.7.7.18
   ATP + Nicotinamide ribonucleotide => NAD + PPi  (cytosol)
   Rhea 21363, 21361; KEGG R00137; MetaNetX MNXR95841